One subsystem of Rhodosporidium toruloides-GEM_v1.3.0 (ranaabarghout/kinGEMs), a genome-scale metabolic model of Rhodotorula toruloides NP11: 75 reactions and 9 genes.
The model file names no subsystems; reactions are grouped by the subsystem or pathway that their identifiers have in BiGG, VMH, KEGG or MetaCyc, so a group may be only a fragment of its pathway.

1. IPS phospholipase C, EC 3.1.4.-
   H2O + mannosylinositol phosphorylceramide A (C24) -> ceramide-1 (C24) + mannose-1D-myo-inositol 1-phosphate  (endoplasmic reticulum)
   Genes: RHTO_00160
   Note: Included by getModelFromHomology

2. ceramide-1 hydroxylase (24C), EC 1.-.-.-
   ceramide-1 (C24) + H+ + NADPH + oxygen -> ceramide-2 (C24) + H2O + NADP(+)  (endoplasmic reticulum)
   Genes: RHTO_02938
   Note: Included by getModelFromHomology

3. IPS phospholipase C, EC 3.1.4.-
   H2O + mannosylinositol phosphorylceramide A (C26) -> ceramide-1 (C26) + mannose-1D-myo-inositol 1-phosphate  (endoplasmic reticulum)
   Genes: RHTO_00160
   Note: Included by getModelFromHomology

4. ceramide-1 hydroxylase (26C), EC 1.-.-.-
   ceramide-1 (C26) + H+ + NADPH + oxygen -> ceramide-2 (C26) + H2O + NADP(+)  (endoplasmic reticulum)
   Genes: RHTO_02938
   Note: Included by getModelFromHomology

5. IPS phospholipase C, EC 3.1.4.-
   H2O + mannosylinositol phosphorylceramide B' (C24) -> ceramide-2' (C24) + mannose-1D-myo-inositol 1-phosphate  (endoplasmic reticulum)
   Genes: RHTO_00160
   Note: Included by getModelFromHomology

6. IPS phospholipase C, EC 3.1.4.-
   H2O + mannosylinositol phosphorylceramide B' (C26) -> ceramide-2' (C26) + mannose-1D-myo-inositol 1-phosphate  (endoplasmic reticulum)
   Genes: RHTO_00160
   Note: Included by getModelFromHomology

7. IPS phospholipase C, EC 3.1.4.-
   H2O + mannosylinositol phosphorylceramide B (C24) -> ceramide-2 (C24) + mannose-1D-myo-inositol 1-phosphate  (endoplasmic reticulum)
   Genes: RHTO_00160
   Note: Included by getModelFromHomology

8. IPS phospholipase C, EC 3.1.4.-
   H2O + mannosylinositol phosphorylceramide B (C26) -> ceramide-2 (C26) + mannose-1D-myo-inositol 1-phosphate  (endoplasmic reticulum)
   Genes: RHTO_00160
   Note: Included by getModelFromHomology

9. IPS phospholipase C, EC 3.1.4.-
   H2O + mannosylinositol phosphorylceramide C (C24) -> ceramide-3 (C24) + mannose-1D-myo-inositol 1-phosphate  (endoplasmic reticulum)
   Genes: RHTO_00160
   Note: Included by getModelFromHomology

10. IPS phospholipase C, EC 3.1.4.-
   H2O + mannosylinositol phosphorylceramide C (C26) -> ceramide-3 (C26) + mannose-1D-myo-inositol 1-phosphate  (endoplasmic reticulum)
   Genes: RHTO_00160
   Note: Included by getModelFromHomology

11. IPS phospholipase C, EC 3.1.4.-
   H2O + mannosylinositol phosphorylceramide D (C24) -> ceramide-4 (C24) + mannose-1D-myo-inositol 1-phosphate  (endoplasmic reticulum)
   Genes: RHTO_00160
   Note: Included by getModelFromHomology

12. IPS phospholipase C, EC 3.1.4.-
   H2O + mannosylinositol phosphorylceramide D (C26) -> ceramide-4 (C26) + mannose-1D-myo-inositol 1-phosphate  (endoplasmic reticulum)
   Genes: RHTO_00160
   Note: Included by getModelFromHomology

13. IPS phospholipase C, EC 3.1.4.-
   H2O + inositol phosphomannosylinositol phosphoceramide A (C24) -> ceramide-1 (C24) + mannose-(1D-myo-inositol 1-phosphate)2  (endoplasmic reticulum)
   Genes: RHTO_00160
   Note: Included by getModelFromHomology

14. IPS phospholipase C, EC 3.1.4.-
   H2O + inositol phosphomannosylinositol phosphoceramide A (C26) -> ceramide-1 (C26) + mannose-(1D-myo-inositol 1-phosphate)2  (endoplasmic reticulum)
   Genes: RHTO_00160
   Note: Included by getModelFromHomology

15. IPS phospholipase C, EC 3.1.4.-
   H2O + inositol phosphomannosylinositol phosphoceramide B' (C24) -> ceramide-2' (C24) + mannose-(1D-myo-inositol 1-phosphate)2  (endoplasmic reticulum)
   Genes: RHTO_00160
   Note: Included by getModelFromHomology

16. IPS phospholipase C, EC 3.1.4.-
   H2O + inositol phosphomannosylinositol phosphoceramide B' (C26) -> ceramide-2' (C26) + mannose-(1D-myo-inositol 1-phosphate)2  (endoplasmic reticulum)
   Genes: RHTO_00160
   Note: Included by getModelFromHomology

17. IPS phospholipase C, EC 3.1.4.-
   H2O + inositol phosphomannosylinositol phosphoceramide B (C24) -> ceramide-2 (C24) + mannose-(1D-myo-inositol 1-phosphate)2  (endoplasmic reticulum)
   Genes: RHTO_00160
   Note: Included by getModelFromHomology

18. IPS phospholipase C, EC 3.1.4.-
   H2O + inositol phosphomannosylinositol phosphoceramide B (C26) -> ceramide-2 (C26) + mannose-(1D-myo-inositol 1-phosphate)2  (endoplasmic reticulum)
   Genes: RHTO_00160
   Note: Included by getModelFromHomology

19. IPS phospholipase C, EC 3.1.4.-
   H2O + inositol phosphomannosylinositol phosphoceramide C (C24) -> ceramide-3 (C24) + mannose-(1D-myo-inositol 1-phosphate)2  (endoplasmic reticulum)
   Genes: RHTO_00160
   Note: Included by getModelFromHomology

20. IPS phospholipase C, EC 3.1.4.-
   H2O + inositol phosphomannosylinositol phosphoceramide C (C26) -> ceramide-3 (C26) + mannose-(1D-myo-inositol 1-phosphate)2  (endoplasmic reticulum)
   Genes: RHTO_00160
   Note: Included by getModelFromHomology

21. IPS phospholipase C, EC 3.1.4.-
   H2O + inositol phosphomannosylinositol phosphoceramide D (C24) -> ceramide-4 (C24) + mannose-(1D-myo-inositol 1-phosphate)2  (endoplasmic reticulum)
   Genes: RHTO_00160
   Note: Included by getModelFromHomology

22. IPS phospholipase C, EC 3.1.4.-
   H2O + inositol phosphomannosylinositol phosphoceramide D (C26) -> ceramide-4 (C26) + mannose-(1D-myo-inositol 1-phosphate)2  (endoplasmic reticulum)
   Genes: RHTO_00160
   Note: Included by getModelFromHomology

23. IPS phospholipase C, EC 3.1.4.-
   H2O + inositol-P-ceramide A (C24) -> 1D-myo-inositol 3-phosphate + ceramide-1 (C24)  (mitochondrion)
   Genes: RHTO_00160
   Note: Included by getModelFromHomology

24. IPS phospholipase C, EC 3.1.4.-
   H2O + inositol-P-ceramide A (C26) -> 1D-myo-inositol 3-phosphate + ceramide-1 (C26)  (mitochondrion)
   Genes: RHTO_00160
   Note: Included by getModelFromHomology

25. IPS phospholipase C, EC 3.1.4.-
   H2O + inositol-P-ceramide B' (C24) -> 1D-myo-inositol 3-phosphate + ceramide-2' (C24)  (mitochondrion)
   Genes: RHTO_00160
   Note: Included by getModelFromHomology

26. IPS phospholipase C, EC 3.1.4.-
   H2O + inositol-P-ceramide B' (C26) -> 1D-myo-inositol 3-phosphate + ceramide-2' (C26)  (mitochondrion)
   Genes: RHTO_00160
   Note: Included by getModelFromHomology

27. IPS phospholipase C, EC 3.1.4.-
   H2O + inositol-P-ceramide B (C24) -> 1D-myo-inositol 3-phosphate + ceramide-2 (C24)  (mitochondrion)
   Genes: RHTO_00160
   Note: Included by getModelFromHomology

28. IPS phospholipase C, EC 3.1.4.-
   H2O + inositol-P-ceramide B (C26) -> 1D-myo-inositol 3-phosphate + ceramide-2 (C26)  (mitochondrion)
   Genes: RHTO_00160
   Note: Included by getModelFromHomology

29. IPS phospholipase C, EC 3.1.4.-
   H2O + inositol-P-ceramide C (C24) -> 1D-myo-inositol 3-phosphate + ceramide-3 (C24)  (mitochondrion)
   Genes: RHTO_00160
   Note: Included by getModelFromHomology

30. IPS phospholipase C, EC 3.1.4.-
   H2O + inositol-P-ceramide C (C26) -> 1D-myo-inositol 3-phosphate + ceramide-3 (C26)  (mitochondrion)
   Genes: RHTO_00160
   Note: Included by getModelFromHomology

31. IPS phospholipase C, EC 3.1.4.-
   H2O + inositol-P-ceramide D (C24) -> 1D-myo-inositol 3-phosphate + ceramide-4 (C24)  (mitochondrion)
   Genes: RHTO_00160
   Note: Included by getModelFromHomology

32. IPS phospholipase C, EC 3.1.4.-
   H2O + inositol-P-ceramide D (C26) -> 1D-myo-inositol 3-phosphate + ceramide-4 (C26)  (mitochondrion)
   Genes: RHTO_00160
   Note: Included by getModelFromHomology

33. IPS phospholipase C, EC 3.1.4.-
   H2O + mannosylinositol phosphorylceramide A (C24) -> ceramide-1 (C24) + mannose-1D-myo-inositol 1-phosphate  (mitochondrion)
   Genes: RHTO_00160
   Note: Included by getModelFromHomology

34. IPS phospholipase C, EC 3.1.4.-
   H2O + mannosylinositol phosphorylceramide A (C26) -> ceramide-1 (C26) + mannose-1D-myo-inositol 1-phosphate  (mitochondrion)
   Genes: RHTO_00160
   Note: Included by getModelFromHomology

35. IPS phospholipase C, EC 3.1.4.-
   H2O + mannosylinositol phosphorylceramide B' (C24) -> ceramide-2' (C24) + mannose-1D-myo-inositol 1-phosphate  (mitochondrion)
   Genes: RHTO_00160
   Note: Included by getModelFromHomology

36. IPS phospholipase C, EC 3.1.4.-
   H2O + mannosylinositol phosphorylceramide B' (C26) -> ceramide-2' (C26) + mannose-1D-myo-inositol 1-phosphate  (mitochondrion)
   Genes: RHTO_00160
   Note: Included by getModelFromHomology

37. IPS phospholipase C, EC 3.1.4.-
   H2O + mannosylinositol phosphorylceramide B (C24) -> ceramide-2 (C24) + mannose-1D-myo-inositol 1-phosphate  (mitochondrion)
   Genes: RHTO_00160
   Note: Included by getModelFromHomology

38. IPS phospholipase C, EC 3.1.4.-
   H2O + mannosylinositol phosphorylceramide B (C26) -> ceramide-2 (C26) + mannose-1D-myo-inositol 1-phosphate  (mitochondrion)
   Genes: RHTO_00160
   Note: Included by getModelFromHomology

39. IPS phospholipase C, EC 3.1.4.-
   H2O + mannosylinositol phosphorylceramide C (C24) -> ceramide-3 (C24) + mannose-1D-myo-inositol 1-phosphate  (mitochondrion)
   Genes: RHTO_00160
   Note: Included by getModelFromHomology

40. IPS phospholipase C, EC 3.1.4.-
   H2O + mannosylinositol phosphorylceramide C (C26) -> ceramide-3 (C26) + mannose-1D-myo-inositol 1-phosphate  (mitochondrion)
   Genes: RHTO_00160
   Note: Included by getModelFromHomology

41. IPS phospholipase C, EC 3.1.4.-
   H2O + mannosylinositol phosphorylceramide D (C24) -> ceramide-4 (C24) + mannose-1D-myo-inositol 1-phosphate  (mitochondrion)
   Genes: RHTO_00160
   Note: Included by getModelFromHomology

42. IPS phospholipase C, EC 3.1.4.-
   H2O + mannosylinositol phosphorylceramide D (C26) -> ceramide-4 (C26) + mannose-1D-myo-inositol 1-phosphate  (mitochondrion)
   Genes: RHTO_00160
   Note: Included by getModelFromHomology

43. IPS phospholipase C, EC 3.1.4.-
   H2O + inositol phosphomannosylinositol phosphoceramide A (C24) -> ceramide-1 (C24) + mannose-(1D-myo-inositol 1-phosphate)2  (mitochondrion)
   Genes: RHTO_00160
   Note: Included by getModelFromHomology

44. IPS phospholipase C, EC 3.1.4.-
   H2O + inositol phosphomannosylinositol phosphoceramide A (C26) -> ceramide-1 (C26) + mannose-(1D-myo-inositol 1-phosphate)2  (mitochondrion)
   Genes: RHTO_00160
   Note: Included by getModelFromHomology

45. IPS phospholipase C, EC 3.1.4.-
   H2O + inositol phosphomannosylinositol phosphoceramide B' (C24) -> ceramide-2' (C24) + mannose-(1D-myo-inositol 1-phosphate)2  (mitochondrion)
   Genes: RHTO_00160
   Note: Included by getModelFromHomology

46. IPS phospholipase C, EC 3.1.4.-
   H2O + inositol phosphomannosylinositol phosphoceramide B' (C26) -> ceramide-2' (C26) + mannose-(1D-myo-inositol 1-phosphate)2  (mitochondrion)
   Genes: RHTO_00160
   Note: Included by getModelFromHomology

47. IPS phospholipase C, EC 3.1.4.-
   H2O + inositol phosphomannosylinositol phosphoceramide B (C24) -> ceramide-2 (C24) + mannose-(1D-myo-inositol 1-phosphate)2  (mitochondrion)
   Genes: RHTO_00160
   Note: Included by getModelFromHomology

48. IPS phospholipase C, EC 3.1.4.-
   H2O + inositol phosphomannosylinositol phosphoceramide B (C26) -> ceramide-2 (C26) + mannose-(1D-myo-inositol 1-phosphate)2  (mitochondrion)
   Genes: RHTO_00160
   Note: Included by getModelFromHomology

49. IPS phospholipase C, EC 3.1.4.-
   H2O + inositol phosphomannosylinositol phosphoceramide C (C24) -> ceramide-3 (C24) + mannose-(1D-myo-inositol 1-phosphate)2  (mitochondrion)
   Genes: RHTO_00160
   Note: Included by getModelFromHomology

50. IPS phospholipase C, EC 3.1.4.-
   H2O + inositol phosphomannosylinositol phosphoceramide C (C26) -> ceramide-3 (C26) + mannose-(1D-myo-inositol 1-phosphate)2  (mitochondrion)
   Genes: RHTO_00160
   Note: Included by getModelFromHomology

51. IPS phospholipase C, EC 3.1.4.-
   H2O + inositol phosphomannosylinositol phosphoceramide D (C24) -> ceramide-4 (C24) + mannose-(1D-myo-inositol 1-phosphate)2  (mitochondrion)
   Genes: RHTO_00160
   Note: Included by getModelFromHomology

52. IPS phospholipase C, EC 3.1.4.-
   H2O + inositol phosphomannosylinositol phosphoceramide D (C26) -> ceramide-4 (C26) + mannose-(1D-myo-inositol 1-phosphate)2  (mitochondrion)
   Genes: RHTO_00160
   Note: Included by getModelFromHomology

53. IPS phospholipase C, EC 3.1.4.-
   H2O + inositol-P-ceramide A (C24) -> 1D-myo-inositol 1-phosphate + ceramide-1 (C24)  (endoplasmic reticulum)
   Genes: RHTO_00160
   Note: Included by getModelFromHomology

54. IPS phospholipase C, EC 3.1.4.-
   H2O + inositol-P-ceramide A (C26) -> 1D-myo-inositol 1-phosphate + ceramide-1 (C26)  (endoplasmic reticulum)
   Genes: RHTO_00160
   Note: Included by getModelFromHomology

55. IPS phospholipase C, EC 3.1.4.-
   H2O + inositol-P-ceramide B' (C24) -> 1D-myo-inositol 1-phosphate + ceramide-2' (C24)  (endoplasmic reticulum)
   Genes: RHTO_00160
   Note: Included by getModelFromHomology

56. IPS phospholipase C, EC 3.1.4.-
   H2O + inositol-P-ceramide B' (C26) -> 1D-myo-inositol 1-phosphate + ceramide-2' (C26)  (endoplasmic reticulum)
   Genes: RHTO_00160
   Note: Included by getModelFromHomology

57. IPS phospholipase C, EC 3.1.4.-
   H2O + inositol-P-ceramide B (C24) -> 1D-myo-inositol 1-phosphate + ceramide-2 (C24)  (endoplasmic reticulum)
   Genes: RHTO_00160
   Note: Included by getModelFromHomology

58. IPS phospholipase C, EC 3.1.4.-
   H2O + inositol-P-ceramide B (C26) -> 1D-myo-inositol 1-phosphate + ceramide-2 (C26)  (endoplasmic reticulum)
   Genes: RHTO_00160
   Note: Included by getModelFromHomology

59. IPS phospholipase C, EC 3.1.4.-
   H2O + inositol-P-ceramide C (C24) -> 1D-myo-inositol 1-phosphate + ceramide-3 (C24)  (endoplasmic reticulum)
   Genes: RHTO_00160
   Note: Included by getModelFromHomology

60. IPS phospholipase C, EC 3.1.4.-
   H2O + inositol-P-ceramide C (C26) -> 1D-myo-inositol 1-phosphate + ceramide-3 (C26)  (endoplasmic reticulum)
   Genes: RHTO_00160
   Note: Included by getModelFromHomology

61. IPS phospholipase C, EC 3.1.4.-
   H2O + inositol-P-ceramide D (C24) -> 1D-myo-inositol 1-phosphate + ceramide-4 (C24)  (endoplasmic reticulum)
   Genes: RHTO_00160
   Note: Included by getModelFromHomology

62. IPS phospholipase C, EC 3.1.4.-
   H2O + inositol-P-ceramide D (C26) -> 1D-myo-inositol 1-phosphate + ceramide-4 (C26)  (endoplasmic reticulum)
   Genes: RHTO_00160
   Note: Included by getModelFromHomology

63. serine palmitotransferase, EC 2.3.1.50
   L-serine + palmitoyl-CoA -> 3-ketosphinganine + CO2 + CoA  (endoplasmic reticulum)
   Genes: RHTO_01432 and RHTO_06834
   Note: Included by getModelFromHomology

64. 3-dehydrosphinganine reductase, EC 1.1.1.102
   3-ketosphinganine + 2 H+ + NADPH -> NADP(+) + sphinganine  (endoplasmic reticulum)
   Genes: RHTO_07838
   Note: Included by getModelFromHomology

65. ceramide-1 synthase (24C), EC 2.3.1.24
   sphinganine + tetracosanoyl-CoA -> ceramide-1 (C24) + CoA + H+  (endoplasmic reticulum)
   Genes: RHTO_01531
   Note: Identified from homology to Yarrowia lipolytica

66. ceramide-1 synthase (26C), EC 2.3.1.24
   hexacosanoyl-CoA + sphinganine -> ceramide-1 (C26) + CoA + H+  (endoplasmic reticulum)
   Genes: RHTO_01531
   Note: Identified from homology to Yarrowia lipolytica

67. phytosphingosine synthesis, EC 1.-.-.-
   H+ + NADPH + oxygen + sphinganine -> H2O + NADP(+) + phytosphingosine  (endoplasmic reticulum)
   Genes: RHTO_02938
   Note: Included by getModelFromHomology

68. ceramide-2 synthase (24C), EC 2.3.1.24
   phytosphingosine + tetracosanoyl-CoA -> ceramide-2 (C24) + CoA + H+  (endoplasmic reticulum)
   Genes: RHTO_01531
   Note: Identified from homology to Yarrowia lipolytica

69. ceramide-2 synthase (26C), EC 2.3.1.24
   hexacosanoyl-CoA + phytosphingosine -> ceramide-2 (C26) + CoA + H+  (endoplasmic reticulum)
   Genes: RHTO_01531
   Note: Identified from homology to Yarrowia lipolytica

70. sphingolipid long chain base kinase (phytosphingosine), EC 2.7.1.91
   ATP + phytosphingosine -> ADP + H+ + phytosphingosine 1-phosphate  (endoplasmic reticulum)
   Genes: RHTO_06753
   Note: Included by getModelFromHomology

71. Phytosphingosine phosphate lyase, EC 4.1.2.27
   phytosphingosine 1-phosphate -> 2-hydroxyhexadecanal + O-phosphoethanolamine  (endoplasmic reticulum)
   Genes: RHTO_06018
   Note: Included by getModelFromHomology

72. sphingoid base-phosphate phosphatase (phytosphingosine 1-phosphate), EC 3.1.3.-
   H2O + phytosphingosine 1-phosphate -> phosphate + phytosphingosine  (endoplasmic reticulum)
   Genes: RHTO_04435
   Note: Included by getModelFromHomology

73. sphingolipid long chain base kinase (sphinganine), EC 2.7.1.91
   ATP + sphinganine -> ADP + H+ + sphinganine 1-phosphate  (endoplasmic reticulum)
   Genes: RHTO_06753
   Note: Included by getModelFromHomology

74. sphinganine phosphate lyase, EC 4.1.2.27
   sphinganine 1-phosphate -> hexadecanal + O-phosphoethanolamine  (endoplasmic reticulum)
   Genes: RHTO_06018
   Note: Included by getModelFromHomology

75. sphingoid base-phosphate phosphatase (sphinganine 1-phosphatase), EC 3.1.3.-
   H2O + sphinganine 1-phosphate -> phosphate + sphinganine  (endoplasmic reticulum)
   Genes: RHTO_04435
   Note: Included by getModelFromHomology

Subsystem: Sphingolipid metabolism